ijo1366_netrxn_irreversible (dmccloskey/SBaaS): Membrane Lipid Metabolism
Organism: Escherichia coli str. K-12 substr. MG1655
3 reactions and 7 genes.

- Bicarbonate + ATP + Acetyl-CoA => ADP + H+ + Malonyl-CoA + Phosphate in the cytoplasm. acetyl-CoA carboxylase (EC 6.4.1.2), encoded by accA [b0185] and accD [b2316] and accB [b3255] and accC [b3256].
- acyl carrier protein + Malonyl-CoA => Malonyl-[acyl-carrier protein] + CoA in the cytoplasm. Malonyl-CoA-ACP transacylase (EC 2.3.1.-, 2.3.1.0, 2.3.1.39), encoded by acpP [b1094] and fabD [b1092].
- H+ + Malonyl-[acyl-carrier protein] + Acetyl-CoA => Acetoacetyl-ACP + CoA + CO2 in the cytoplasm. beta-ketoacyl-ACP synthase (2) (EC 2.3.1.180), encoded by fabH [b1091].